# Sulfur cycle - Corynebacterium fournieri
KEGG pathway cfou01320
Organism: Corynebacterium fournieri (Prokaryotes > Bacteria > Actinomycetota > Corynebacterium)
The steps and any description are KEGG's general ones. This genome's genes are matched to them by orthology.
Class: Pathway map

[Assimilatory sulfate reduction, sulfate => H2S (module M00176, partly present)]
Step 1: Sulfate => Adenylyl sulfate. ATP + Sulfate <=> Diphosphate + Adenylyl sulfate (R00529, EC 2.7.7.4). Catalysed by sulfate adenylyltransferase subunit 1: cysNC (CFOUR_10010); sulfate adenylyltransferase subunit 2: cysD (CFOUR_10015).
Step 2: Adenylyl sulfate => 3'-Phosphoadenylyl sulfate. Reaction R00509. No gene is listed for this step.
Step 3: 3'-Phosphoadenylyl sulfate => Sulfite. Thioredoxin + 3'-Phosphoadenylyl sulfate <=> Thioredoxin disulfide + Sulfite + Adenosine 3',5'-bisphosphate (R02021, EC 1.8.4.8). Catalysed by phosphoadenosine phosphosulfate reductase: cysH (CFOUR_10020).
Step 4: Sulfite => Hydrogen sulfide. Hydrogen sulfide + 6 Oxidized ferredoxin + 3 H2O <=> Sulfite + 6 Reduced ferredoxin + 6 H+ (R00859, EC 1.8.7.1). Catalysed by sulfite reductase (ferredoxin): sir (CFOUR_10030).

[Further reactions]
* Hydrogen sulfide => L-Cysteine. O-Acetyl-L-serine + Hydrogen sulfide <=> L-Cysteine + Acetate (R00897, EC 2.5.1.47). Catalysed by cysteine synthase: cysK1 (CFOUR_09155).

[Modules complete in this genome]
* Cysteine biosynthesis, serine => cysteine (M00021)
